Cardiolipin Biosynthesis CL(18:1(9Z)/18:2(9Z,11Z)/20:4(5Z,8Z,11Z,14Z)/16:0) (SMP0652939)

Organism: Rattus norvegicus
Category: Metabolite Pathway / Metabolic
Propagated by homology from SMP0214760

Description
Cardiolipin (CL) is an important component of the inner mitochondrial membrane where it constitutes about 20% of the total lipid composition. It is essential for the optimal function of numerous enzymes that are involved in mitochondrial energy metabolism (Wikipedia). Cardiolipin biosynthesis occurs mainly in the mitochondria, but there also exists an alternative synthesis route for CDP-diacylglycerol that takes place in the endoplasmic reticulum. This second route may supplement this pathway. All membrane-localized enzymes are coloured dark green in the image. First, dihydroxyacetone phosphate (or glycerone phosphate) from glycolysis is used by the cytosolic enzyme glycerol-3-phosphate dehydrogenase [NAD(+)] to synthesize sn-glycerol 3-phosphate. Second, the mitochondrial outer membrane enzyme glycerol-3-phosphate acyltransferase esterifies an acyl-group to the sn-1 position of sn-glycerol 3-phosphate to form 1-acyl-sn-glycerol 3-phosphate (lysophosphatidic acid or LPA). Third, the enzyme 1-acyl-sn-glycerol-3-phosphate acyltransferase converts LPA into phosphatidic acid (PA or 1,2-diacyl-sn-glycerol 3-phosphate) by esterifying an acyl-group to the sn-2 position of the glycerol backbone. PA is then transferred to the inner mitochondrial membrane to continue cardiolipin synthesis. Fourth, magnesium-dependent phosphatidate cytidylyltransferase catalyzes the conversion of PA into CDP-diacylglycerol. Fifth, CDP-diacylglycerol--glycerol-3-phosphate 3-phosphatidyltransferase synthesizes phosphatidylglycerophosphate (PGP). Sixth, phosphatidylglycerophosphatase and protein-tyrosine phosphatase dephosphorylates PGP to form phosphatidylglycerol (PG). Last, cardiolipin synthase catalyzes the synthesis of cardiolipin by transferring a phosphatidyl group from a second CDP-diacylglycerol to PG. It requires a divalent metal cation cofactor.

References
PMID 15057822, PMID 22673903, PMID 15489334, PMID 15632090